ATP-driven transport in an organism or community that the file does not name
Subsystem of iHQW-TK (6) (AlCenme1/SM-GSMM-H.walsbyi), a genome-scale metabolic model of an organism or community that the file does not name. It holds 12 reactions and 11 genes.
The model file names no subsystems; reactions are grouped by the subsystem or pathway that their identifiers have in BiGG, VMH, KEGG or MetaCyc, so a group may be only a fragment of its pathway.

1. L-arginine transport via ABC system (ARGabc), EC 3.6.3.21
   L-Arginine [extracellular space] + ATP [cytosol] + H2O [cytosol] => ADP [cytosol] + L-Arginine [cytosol] + H+ [cytosol] + Phosphate [cytosol]
   Genes: WP_011571953.1 or WP_011571954.1 or (WP_011571953.1 and WP_011571955.1)

2. L-asparagine transport via ABC system (ASNabc)
   L-Asparagine [extracellular space] + ATP [cytosol] + H2O [cytosol] => ADP [cytosol] + L-Asparagine [cytosol] + H+ [cytosol] + Phosphate [cytosol]
   Genes: WP_011571953.1 or WP_011571954.1

3. Glycine transport via ABC system (GLYabc)
   ATP [cytosol] + Glycine [extracellular space] + H2O [cytosol] => ADP [cytosol] + Glycine [cytosol] + H+ [cytosol] + Phosphate [cytosol]
   Genes: WP_011571953.1 or WP_011571954.1

4. L-lysine transport via ABC system (LYSabc), EC 3.6.3.21
   ATP [cytosol] + H2O [cytosol] + L-Lysine [extracellular space] => ADP [cytosol] + H+ [cytosol] + L-Lysine [cytosol] + Phosphate [cytosol]
   Genes: WP_011571953.1 or WP_011571954.1

5. NAabc
   ATP [cytosol] + H2O [cytosol] + Sodium [extracellular space] => ADP [cytosol] + H+ [cytosol] + Sodium [cytosol] + Phosphate [cytosol]
   Genes: WP_394294963.1

6. NO3abc
   ATP [cytosol] + H2O [cytosol] + Nitrate [extracellular space] => ADP [cytosol] + H+ [cytosol] + Nitrate [cytosol] + Phosphate [cytosol]
   Genes: WP_011571859.1

7. PHEabc
   ATP [cytosol] + H2O [cytosol] + L-Phenylalanine [extracellular space] => ADP [cytosol] + H+ [cytosol] + L-Phenylalanine [cytosol] + Phosphate [cytosol]
   Genes: WP_011571953.1 or WP_011571954.1

8. PPATabc
   ATP [cytosol] + H2O [cytosol] + Phosphonate [extracellular space] => ADP [cytosol] + H+ [cytosol] + Phosphate [cytosol] + Phosphonate [cytosol]
   Genes: WP_011571831.1 or WP_011571832.1

9. L-serine transport via ABC system (SERabc)
   ATP [cytosol] + H2O [cytosol] + L-Serine [extracellular space] => ADP [cytosol] + H+ [cytosol] + Phosphate [cytosol] + L-Serine [cytosol]
   Genes: WP_011571953.1 or WP_011571954.1

10. L-threonine transport via ABC system (THRabc)
   ATP [cytosol] + H2O [cytosol] + L-Threonine [extracellular space] => ADP [cytosol] + H+ [cytosol] + Phosphate [cytosol] + L-Threonine [cytosol]
   Genes: WP_011571953.1 or WP_011571954.1 or (WP_011570895.1 and WP_011570897.1 and WP_011572388.1 and WP_011572390.1)

11. TRPabc
   ATP [cytosol] + H2O [cytosol] + L-Tryptophan [extracellular space] => ADP [cytosol] + H+ [cytosol] + Phosphate [cytosol] + L-Tryptophan [cytosol]
   Genes: WP_011571953.1 or WP_011571954.1

12. TYRabc
   ATP [cytosol] + H2O [cytosol] + L-Tyrosine [extracellular space] => ADP [cytosol] + H+ [cytosol] + Phosphate [cytosol] + L-Tyrosine [cytosol]
   Genes: WP_011571953.1 or WP_011571954.1

Genes: WP_011571953.1, WP_011571954.1, WP_011571955.1, WP_394294963.1, WP_011571859.1, WP_011571831.1, WP_011571832.1, WP_011570895.1, WP_011570897.1, WP_011572388.1, WP_011572390.1